Glycolysis/gluconeogenesis in Streptococcus mutans NFSM1
Subsystem of AGORA2 Streptococcus mutans NFSM1, a genome-scale metabolic model of Streptococcus mutans NFSM1, version 2.01. It holds 32 reactions and 51 genes.

1. 6-phospho-beta-glucosidase, EC 3.2.1.86
   H2O + Salicin 6-phosphate -> 2-(Hydroxymethyl)phenol + D-Glucose 6-phosphate  (cytosol)
   Genes: SMU68_RS06945 or WP_002285166.1 or SMU68_RS07610 or WP_002285172.1 or SMU68_RS07065 or WP_002267819.1
   MetaNetX MNXR68225

2. alpha-D-Glucose 6-phosphate ketol-isomerase, EC 5.3.1.9
   D-Glucose 6-phosphate <-> beta-D-glucose 6-phosphate  (cytosol)
   Genes: WP_002284997.1 or SMU68_RS09510
   MetaNetX MNXR69084

3. beta-D-Glucose 6-phosphate ketol-isomerase, EC 5.3.1.9
   beta-D-glucose 6-phosphate <-> D-Fructose 6-phosphate  (cytosol)
   Genes: WP_002284997.1 or SMU68_RS09510
   MetaNetX MNXR82946

4. Phosphofructokinase, EC 2.7.1.11
   ATP + D-Fructose 6-phosphate -> ADP + D-Fructose 1,6-bisphosphate + H+  (cytosol)
   Genes: SMU68_RS07240
   MetaNetX MNXR102507

5. Fructose-Bisphosphate Aldolase, EC 4.1.2.13
   D-Fructose 1,6-bisphosphate <-> Dihydroxyacetone phosphate + Glyceraldehyde 3-phosphate  (cytosol)
   Genes: SMU68_RS06435
   Rhea 14732; KEGG R01068; MetaNetX MNXR99459

6. Triose-Phosphate Isomerase, EC 5.3.1.1
   Dihydroxyacetone phosphate <-> Glyceraldehyde 3-phosphate  (cytosol)
   Genes: SMU68_RS02355
   KEGG R01015; MetaNetX MNXR104918

7. glyceraldehyde-3-phosphate dehydrogenase (NADP+) irreversible
   Glyceraldehyde 3-phosphate + H2O + NADP+ -> 3-Phospho-D-glycerate + 2 H+ + NADPH  (cytosol)
   Genes: SMU68_RS02745

8. Phosphoglycerate Kinase, EC 2.7.2.3
   3-Phospho-D-glycerate + ATP <-> 3-Phospho-D-glyceroyl phosphate + ADP  (cytosol)
   Genes: WP_002285429.1 or SMU68_RS03545
   Rhea 14804; KEGG R01512; MetaNetX MNXR102538

9. Glyceraldehyde-3-Phosphate Dehydrogenase, EC 1.2.1.12, 1.2.1.59
   Glyceraldehyde 3-phosphate + NAD+ + phosphate <-> 3-Phospho-D-glyceroyl phosphate + H+ + NADH  (cytosol)
   Genes: SMU68_RS03540
   Rhea 10303; KEGG R01061; MetaNetX MNXR100040

10. D-Glyceraldehyde-3-phosphate:NADP+ oxidoreductase(phosphorylating), EC 1.2.1.13, 1.2.1.59
   Glyceraldehyde 3-phosphate + NADP+ + phosphate <-> 3-Phospho-D-glyceroyl phosphate + H+ + NADPH  (cytosol)
   Genes: SMU68_RS08230
   MetaNetX MNXR50925

11. Phosphoglycerate Mutase, EC 5.4.2.1, 5.4.2.11, 5.4.2.12
   D-Glycerate 2-phosphate <-> 3-Phospho-D-glycerate  (cytosol)
   Genes: WP_002266085.1 or SMU68_RS00745 or I6L88_RS03910 or WP_002273882.1
   Rhea 15904; KEGG R01518; MetaNetX MNXR102547

12. Fructose-Bisphosphatase, EC 3.1.3.11
   D-Fructose 1,6-bisphosphate + H2O -> D-Fructose 6-phosphate + phosphate  (cytosol)
   Genes: SMU68_RS04350
   MetaNetX MNXR99465

13. Glucose-6-Phosphate Isomerase, EC 5.3.1.9
   D-Glucose 6-phosphate <-> D-Fructose 6-phosphate  (cytosol)
   Genes: WP_002284997.1 or SMU68_RS09510
   MetaNetX MNXR102535

14. Phosphoglucomutase, EC 5.4.2.2, 5.4.2.5, 5.4.2.8
   D-Glucose 1-phosphate <-> D-Glucose 6-phosphate  (cytosol)
   Genes: I6L88_RS04035 or SMU68_RS01595
   KEGG R08639; MetaNetX MNXR102548

15. Salicin 6 phosphate glucohydrolase, EC 3.2.1.86
   H2O + Salicin 6-phosphate -> 2-(Hydroxymethyl)phenol + beta-D-glucose 6-phosphate  (cytosol)
   Genes: (SMU68_RS07065 or WP_002267819.1 or WP_002285172.1 or SMU68_RS07610 or SMU68_RS06945 or WP_002285166.1) or (WP_002285172.1 or WP_002267819.1 or SMU68_RS07065 or WP_002285166.1 or SMU68_RS06945 or SMU68_RS07610)
   MetaNetX MNXR54928

16. Arbutin 6-phosphate glucohydrolase, EC 3.2.1.86
   Arbutin 6-phosphate + H2O -> D-Glucose 6-phosphate + Hydroquinone  (cytosol)
   Genes: WP_002285172.1 or SMU68_RS07065 or WP_002267819.1 or WP_002285166.1 or SMU68_RS06945 or SMU68_RS07610
   MetaNetX MNXR80352

17. Arbutin 6-phosphate glucohydrolase, EC 3.2.1.86
   Arbutin 6-phosphate + H2O -> beta-D-glucose 6-phosphate + Hydroquinone  (cytosol)
   Genes: (WP_002285172.1 or SMU68_RS07065 or WP_002267819.1 or WP_002285166.1 or SMU68_RS06945 or SMU68_RS07610) or (WP_002285166.1 or SMU68_RS06945 or SMU68_RS07610 or WP_002285172.1 or SMU68_RS07065 or WP_002267819.1)
   MetaNetX MNXR79708

18. Acetyl Coenzyme A Synthetase, EC 6.2.1.1
   Acetate + ATP + CoA -> Acetyl-CoA + AMP + Diphosphate  (cytosol)
   Rhea 23179; KEGG R00235; MetaNetX MNXR95413

19. pyruvate dehydrogenase (dihydrolipoamide) reversible, EC 2.3.1.12
   S-Acetyldihydrolipoamide + CoA <-> Acetyl-CoA + dihydrolipoamide  (cytosol)
   Genes: SMU68_RS04635 or SMU68_RS00165
   MetaNetX MNXR55828

20. pyruvate dehydrogenase (dihydrolipoamide dehydrogenase), EC 1.8.1.4
   dihydrolipoamide + NAD+ -> H+ + lipoamide + NADH  (cytosol)
   Genes: WP_002285524.1 or SMU68_RS04620 or SMU68_RS02495
   MetaNetX MNXR55548

21. alcohol dehydrogenase (ethanol), EC 1.1.1.1, 1.1.1.71
   Ethanol + NAD+ <-> Acetaldehyde + H+ + NADH  (cytosol)
   Genes: (SMU68_RS04840 or SMU68_RS02565) or (SMU68_RS02565 or SMU68_RS04840)
   Rhea 25293; KEGG R00754; MetaNetX MNXR95725

22. 6-phospho-beta-glucosidase, EC 3.2.1.86
   6-Phospho-beta-D-glucosyl-(1,4)-D-glucose + H2O -> D-Glucose 6-phosphate + D-glucose  (cytosol)
   Genes: (SMU68_RS06945 or WP_002285166.1 or SMU68_RS07610 or WP_002285172.1 or WP_002267819.1 or SMU68_RS07065) or (SMU68_RS07610 or SMU68_RS06945 or WP_002285166.1 or WP_002267819.1 or SMU68_RS07065 or WP_002285172.1)
   MetaNetX MNXR93692

23. aldose 1-epimerase (glucose), reversible, EC 5.1.3.3
   beta D-glucose <-> D-glucose  (cytosol)
   Genes: WP_002285370.1
   MetaNetX MNXR93728

24. Hexokinase (D-Glucose:ATP), EC 2.7.1.1, 2.7.1.2
   ATP + D-glucose -> ADP + D-Glucose 6-phosphate + H+  (cytosol)
   Genes: SMU68_RS05055 or I6L88_RS06355
   Rhea 17828; KEGG R00299; MetaNetX MNXR100612

25. Enolase, EC 4.2.1.11
   D-Glycerate 2-phosphate <-> H2O + Phosphoenolpyruvate  (cytosol)
   Genes: eno or SMU68_RS05525
   Rhea 10167; KEGG R00658; MetaNetX MNXR97932

26. Pyruvate Kinase, EC 2.7.1.40
   ADP + H+ + Phosphoenolpyruvate -> ATP + Pyruvate  (cytosol)
   Genes: pyk or SMU68_RS07245
   Rhea 18160; KEGG R00200; MetaNetX MNXR103371

27. L-Lactate Dehydrogenase, EC 1.1.1.27
   L-lactate + NAD+ <-> H+ + NADH + Pyruvate  (cytosol)
   Genes: (SMU68_RS07560 or I6L88_RS03870) or (I6L88_RS03870 or SMU68_RS07560)
   Rhea 23447; KEGG R00703; MetaNetX MNXR101040

28. fructose-1-phosphate kinase, EC 2.7.1.56
   ATP + D-Fructose 1-phosphate -> ADP + D-Fructose 1,6-bisphosphate + H+  (cytosol)
   Genes: ((SMU68_RS08070 or pfkB) and (SMU68_RS04295 or WP_002262465.1)) or (SMU68_RS02180 or WP_002271493.1)
   MetaNetX MNXR2301

29. glucose-1-phosphate adenylyltransferase, EC 2.7.7.27
   ATP + D-Glucose 1-phosphate + H+ -> ADP alpha-D-glucoside(2-) + Diphosphate  (cytosol)
   Genes: SMU68_RS06685 and (SMU68_RS06680 or WP_002264833.1)
   MetaNetX MNXR33815

30. ATPD-glucose 6-phosphotransferase, EC 2.7.1.1
   ATP + beta D-glucose -> ADP + beta-D-glucose 6-phosphate + H+  (cytosol)
   Genes: I6L88_RS06355 or SMU68_RS05055
   MetaNetX MNXR5673

31. Phosphoenolpyruvate Carboxykinase (GTP), EC 4.1.1.32
   GTP + Oxaloacetate -> CO2 + GDP + Phosphoenolpyruvate  (cytosol)
   Genes: SMU68_RS01585 or coaC
   MetaNetX MNXR69652

32. Phosphofructokinase, EC 2.7.1.11
   ATP + D-Tagatose 6-phosphate -> ADP + H+ + D-Tagatose 1,6-biphosphate  (cytosol)
   Genes: ((WP_002262465.1 or SMU68_RS04295) and (pfkB or SMU68_RS08070)) or SMU68_RS07240 or WP_002285633.1 or (WP_002271493.1 or SMU68_RS02180)
   MetaNetX MNXR4173